AGORA2 Klebsiella pneumoniae UHKPC09: Methane metabolism
Organism: Klebsiella pneumoniae UHKPC09
7 reactions and 10 genes.
Reactions are grouped by the subsystem they have in other AGORA2 strains.

1. 6-phospho-3-hexuloisomerase (6P3HXI), EC 5.3.1.27
   D-arabino-6-Phospho-hex-3-ulose <=> D-Fructose 6-phosphate  (cytoplasm)
   Genes: WP_002922139.1 or WP_002914200.1 or HK31_RS19505 or WP_002923185.1 or HK31_RS04085 or WP_002891476.1
   MetaNetX MNXR85335

2. aldehyde dehydrogenase (formaldehyde, NAD) (ALDD1), EC 1.2.1.46
   formaldehyde + H2O + NAD+ => Formate + 2 H+ + NADH  (cytoplasm)

3. Formylmethanofurate Hydrolase (FMFURHL)
   Formylmethanofuran + H2O <=> Formate + Methanofuran  (cytoplasm)
   Genes: WP_004152693.1

4. alpha,beta-Dihydroxyethyl-TPP:formaldehyde glycolaldehydetransferase (FALDGAT)
   alpha,beta-Dihydroxyethyl-ThDP + formaldehyde <=> glycerone + H+ + Thiamine diphosphate  (cytoplasm)
   Genes: WP_002891360.1

5. D-Xylulose-5-phosphate:formaldehyde glycolaldehydetransferase (X5PGAT)
   formaldehyde + D-xylulose 5-phosphate(2-) <=> glycerone + Glyceraldehyde 3-phosphate  (cytoplasm)
   Genes: WP_002891360.1

6. formaldehyde dehydrogenase (FALDH2), EC 1.1.1, 1.1.1.284
   hydroxymethylglutathione + NAD+ <=> S-formylglutathionate(1-) + H+ + NADH  (cytoplasm)
   Genes: HK31_RS17895
   MetaNetX MNXR2062

7. S-(hydroxymethyl)glutathione:NADP+ oxidoreductase (SHMGTyOX), EC 1.1.1.284
   S-(hydroxymethyl)glutathione(1-) + NADP+ <=> S-formylglutathionate(1-) + H+ + NADPH  (cytoplasm)
   Genes: WP_004140529.1 or HK31_RS17895
   MetaNetX MNXR8605

Genes: WP_002922139.1, WP_002914200.1, HK31_RS19505, WP_002923185.1, HK31_RS04085, WP_002891476.1, WP_002891360.1, HK31_RS17895, WP_004152693.1, WP_004140529.1